One subsystem of filtered-Reactions.tbl (DriesClose/Validation-PaRMMoSaHN), a genome-scale metabolic model of an organism or community that the file does not name: 10 reactions and 5 genes.

- H2O + NAD + L-Glutamate ⇌ H+ + NH3 + NADH + 2-Oxoglutarate in the cytosol. L-Glutamate:NAD+ oxidoreductase (deaminating) (EC 1.4.1.2), encoded by BCPNCO_03940.
- NAD + (S)-2-Hydroxyglutarate ⇌ H+ + NADH + 2-Oxoglutarate in the cytosol. (S)-alpha-hydroxyglutarate dehydrogenase (EC 1.1.1.399), encoded by BCPNCO_00100.
- NAD + 2-Hydroxyglutarate ⇌ H+ + NADH + 2-Oxoglutarate in the cytosol. rxn11732 (EC 1.1.1.399), encoded by BCPNCO_00100.
- NAD + (R)-2-Hydroxyglutarate ⇌ H+ + NADH + 2-Oxoglutarate in the cytosol. KETOGLUTREDUCT-RXN (EC 1.1.1.399), encoded by BCPNCO_00100.
- 2 NADH + Crotonyl-CoA + 2 Oxidizedferredoxin → 2 NAD + Butyryl-CoA + 2 Reducedferredoxin in the cytosol. Butyryl-CoA dehydrogenase (Etf complex) (EC 1.3.1.109), encoded by BCPNCO_12975 or BCPNCO_13890.
- Acetate + Butyryl-CoA ⇌ Acetyl-CoA + Butyrate in the cytosol. Butanoyl-CoA:acetate CoA-transferase (EC 2.8.3.1, 2.8.3.8), encoded by BCPNCO_19945.
- Acetoacetyl-CoA + Acetate ⇌ Acetyl-CoA + Acetoacetate in the cytosol. Acetoacetyl-CoA:acetate CoA-transferase (EC 2.8.3.1, 2.8.3.8), encoded by BCPNCO_19945.
- H+ + Acetyl-CoA + 3-Hydroxy-5-oxohexanoate ⇌ Acetate + 3-Hydroxy-5-oxohexanoyl-CoA in the cytosol. 3-hydroxy-5-oxohexanoyl-CoA:acetate CoA-transferase (EC 2.8.3.1, 2.8.3.8), encoded by BCPNCO_19945.
- Acetate + Acyl-CoA → H+ + Acetyl-CoA + Alkanate in the cytosol. Acyl-CoA:acetate CoA-transferase (EC 2.8.3.1, 2.8.3.8), encoded by BCPNCO_19945.
- Acetyl-CoA + Hexanoate ⇌ Acetate + Hexanoyl-CoA in the cytosol. Acetyl-CoA:hexanoate-CoA transferase (EC 2.8.3.1, 2.8.3.8), encoded by BCPNCO_19945.

Subsystem: L-glutamate degradation XI (reductive Stickland reaction)